Nitrogen metabolism in an organism or community that the file does not name
Subsystem of lane122s000519_bin.1.s (franciscozorrilla/soil_auxo), a genome-scale metabolic model of an organism or community that the file does not name. It holds 9 reactions and 5 genes.
The model file names no subsystems; reactions are grouped by the subsystem or pathway that their identifiers have in BiGG, VMH, KEGG or MetaCyc, so a group may be only a fragment of its pathway.

- Allantoin + H2O => Allantoate + H+ in the cytosol. Allantoinase (EC 3.5.2.5), encoded by NODE_23_length_62035_cov_11_258207_2. Rhea 30819, 30820; MetaNetX MNXR95769.
- Nitrate [periplasm] + Ubiquinol-8 [cytosol] => H2O [periplasm] + Nitrite [periplasm] + Ubiquinone-8 [cytosol]. Nitrate reductase (Ubiquinol-8), no gene assigned. Rhea 29123, 29124; MetaNetX MNXR101987.
- 2 H+ [periplasm] + Nitrite [periplasm] + 3 Ubiquinol-8 [cytosol] => 2 H2O [periplasm] + Ammonium [periplasm] + 3 Ubiquinone-8 [cytosol]. Nitrite Reductase (Ubiquinole-8, periplasm), no gene assigned. Rhea 29155, 29156; MetaNetX MNXR102064.
- NADH + 2 Nitric oxide + 2 O2 => H+ + NAD+ + 2 Nitrate in the cytosol. Nitric oxide dioxygenase (EC 1.14.12.17), encoded by NODE_14_length_80892_cov_7_734839_15 or NODE_27_length_47380_cov_12_127349_41. Rhea 19469, 19470; KEGG R05724; MetaNetX MNXR101996.
- 2 Ferrocytochrome C [cytosol] + 4 H+ [cytosol] + Nitrate [cytosol] => 2 Ferricytochrome c [cytosol] + H2O [cytosol] + 2 H+ [periplasm] + Nitrite [cytosol]. Nitrate reductase (Cytochrome c) periplasmic, no gene assigned. MetaNetX MNXR138656.
- NADPH + 2 Nitric oxide + 2 O2 => H+ + NADP+ + 2 Nitrate in the cytosol. Nitric oxide dioxygenase (EC 1.14.12.17), encoded by NODE_14_length_80892_cov_7_734839_15 or NODE_27_length_47380_cov_12_127349_41. Rhea 19465, 19466; KEGG R05725; MetaNetX MNXR101997.
- H2O + 2 H+ + (-)-Ureidoglycolate => CO2 + Glyoxylate + 2 Ammonium in the cytosol. Ureidoglycolate hydrolase (EC 3.5.1.116, 3.5.3.19), encoded by NODE_23_length_62035_cov_11_258207_7. Rhea 19809, 19810; KEGG R00469; MetaNetX MNXR105091.
- ATP + Bicarbonate + Urea <=> ADP + Allophanate + H+ + Phosphate in the cytosol. Urea carboxylase (EC 6.3.4.6), encoded by NODE_66_length_9808_cov_7_297708_8. Rhea 20896, 20897; KEGG R00774; MetaNetX MNXR105149.
- Allophanate + H2O + 3 H+ => 2 CO2 + 2 Ammonium in the cytosol. Allophanate hydrolase (EC 3.5.1.54), encoded by NODE_66_length_9808_cov_7_297708_8. Rhea 19029, 19030; KEGG R00005; MetaNetX MNXR95786.